Glutathione Metabolism in an organism or community that the file does not name
Subsystem of Bordbar2011_HumanErythrocyteMet_COBRA (SBRG/bigg_models_data), a genome-scale metabolic model of an organism or community that the file does not name. It holds 5 reactions and 14 genes.

- 5-L-Glutamyl-L-alanine [extracellular] => 5-Oxoproline [cytoplasm] + L-Alanine [cytoplasm]. gamma-glutamylcyclotransferase, encoded by Gctg.1.
- 5-Oxoproline + ATP + 2 H2O => ADP + L-Glutamate + H+ + Phosphate in the cytoplasm. 5-Oxoproline amidohydrolase (ATP-hydrolysing) (ir), encoded by Oplah.1.
- ATP + L-Cysteine + L-Glutamate => ADP + gamma-L-Glutamyl-L-cysteine + H+ + Phosphate in the cytoplasm. gamma-glutamylcysteine synthetase (EC 6.3.2.2), encoded by Gclm.1 and Gclc.1.
- ATP + gamma-L-Glutamyl-L-cysteine + Glycine => ADP + Reduced glutathione + H+ + Phosphate in the cytoplasm. glutathione synthetase (EC 6.3.2.3), encoded by Gss.1.
- 2 Reduced glutathione + Hydrogen peroxide => Oxidized glutathione + 2 H2O in the cytoplasm. glutathione peridoxase, encoded by Prdx2.3 or Prdx1.1 or Prdx1.2 or Gpx1.2 or Prdx1.3 or Gpx1.1 or Gpx4.1 or Prdx2.1 or Prdx2.2.